Oxidative phosphorylation - Escherichia coli O127:H6 E2348/69 (EPEC)
KEGG pathway ecg00190
Organism: Escherichia coli O127:H6 E2348/69 (EPEC) (Prokaryotes > Bacteria > Enterobacteria > Escherichia)
Genes are placed on KEGG's reference pathway by orthology. The organism may not use every step.
Class: Metabolism > Energy metabolism

## Reactions
  Succinate + Quinone => Fumarate + Hydroquinone. Quinone + Succinate <=> Hydroquinone + Fumarate (R02164, EC 1.3.5.1). Catalysed by succinate dehydrogenase flavoprotein subunit: sdhA (E2348C_0603); succinate dehydrogenase iron-sulfur subunit: sdhB (E2348C_0604); succinate dehydrogenase cytochrome b subunit: sdhC (E2348C_0601); succinate dehydrogenase membrane anchor subunit: sdhD (E2348C_0602); succinate dehydrogenase flavoprotein subunit: frdA (E2348C_4482); succinate dehydrogenase iron-sulfur subunit: frdB (E2348C_4481); succinate dehydrogenase subunit C: frdC (E2348C_4480); succinate dehydrogenase subunit D: frdD (E2348C_4479).
  Ubiquinone + NADH + H+ => Ubiquinol + NAD+. Ubiquinone + NADH + H+ + 4 H+ <=> Ubiquinol + NAD+ + 4 H+ (R11945, EC 7.1.1.2). Catalysed by NADH-quinone oxidoreductase subunit A: nuoA (E2348C_2428); NADH-quinone oxidoreductase subunit B: nuoB (E2348C_2427); NADH-quinone oxidoreductase subunit E: nuoE (E2348C_2425); NADH-quinone oxidoreductase subunit F: nuoF (E2348C_2424); NADH-quinone oxidoreductase subunit G: nuoG (E2348C_2423); NADH-quinone oxidoreductase subunit H: nuoH (E2348C_2422); NADH-quinone oxidoreductase subunit I: nuoI (E2348C_2421); NADH-quinone oxidoreductase subunit J: nuoJ (E2348C_2420); NADH-quinone oxidoreductase subunit K: nuoK (E2348C_2419); NADH-quinone oxidoreductase subunit L: nuoL (E2348C_2418); NADH-quinone oxidoreductase subunit M: nuoM (E2348C_2417); NADH-quinone oxidoreductase subunit N: nuoN (E2348C_2416); NADH-quinone oxidoreductase subunit C/D: nuoC (E2348C_2426).

## Other genes on the map
  ndh (E2348C_1201): respiratory NADH dehydrogenase 2/cupricreductase [K03885; EC 1.6.5.9]
  cyoE (E2348C_0363): protoheme IX farnesyltransferase [K02257; EC 2.5.1.141]
  cyoD (E2348C_0364): cytochrome o ubiquinol oxidase subunit IV [K02300]
  cyoC (E2348C_0365): cytochrome o ubiquinol oxidase subunit III [K02299]
  cyoB (E2348C_0366): cytochrome o ubiquinol oxidase subunit I [K02298; EC 7.1.1.3]
  cyoA (E2348C_0367): cytochrome o ubiquinol oxidase subunit II [K02297; EC 7.1.1.3]
  cydA (E2348C_0616): cytochrome d terminal oxidase, subunit I [K00425; EC 7.1.1.7]
  appC (E2348C_0963): cytochrome bd-II oxidase, subunit I [K00425; EC 7.1.1.7]
  cydB (E2348C_0617): cytochrome d terminal oxidase, subunit II [K00426; EC 7.1.1.7]
  appB (E2348C_0964): cytochrome bd-II oxidase, subunit II [K00426; EC 7.1.1.7]
  ybgT (E2348C_0618): predicted protein [K00424; EC 7.1.1.7]
  atpA (E2348C_4044): F1 sector of membrane-bound ATP synthase, alpha subunit [K02111; EC 7.1.2.2, 7.2.2.1]
  atpD (E2348C_4042): F1 sector of membrane-bound ATP synthase, beta subunit [K02112; EC 7.1.2.2, 7.2.2.1]
  atpG (E2348C_4043): F1 sector of membrane-bound ATP synthase, gamma subunit [K02115]
  atpH (E2348C_4045): F1 sector of membrane-bound ATP synthase, delta subunit [K02113]
  atpC (E2348C_4041): F1 sector of membrane-bound ATP synthase, epsilon subunit [K02114]
  atpB (E2348C_4048): F0 sector of membrane-bound ATP synthase, subunit a [K02108]
  atpF (E2348C_4046): F0 sector of membrane-bound ATP synthase, subunit b [K02109]
  atpE (E2348C_4047): F0 sector of membrane-bound ATP synthase, subunit c [K02110]
  ppa (E2348C_4553): inorganic pyrophosphatase [K01507; EC 3.6.1.1]
  ppk (E2348C_2726): polyphosphate kinase, component of RNA degradosome [K00937; EC 2.7.4.1]

## Compounds on the reference map, across all species
H2O; ATP; NAD+; NADH; Oxygen; ADP; Orthophosphate; Diphosphate; Succinate; H+; Fumarate; Triphosphate

## Modules complete in this genome
  Fumarate reductase, prokaryotes (M00150)
  Cytochrome bd ubiquinol oxidase (M00153)
  NADH:quinone oxidoreductase, prokaryotes (M00144)
  Succinate dehydrogenase, prokaryotes (M00149)
  Cytochrome o ubiquinol oxidase (M00417)
  F-type ATPase, prokaryotes and chloroplasts (M00157)
